consensus_com (YunliEricHsieh/IMIC): Reactions with no subsystem (part 6 of 34)
Organism: an organism or community that the file does not name
8999 reactions and 2728 genes.

1062. PDC
   Thiamine diphosphate + Acetaldehyde => 2-(alpha-Hydroxyethyl)thiamine diphosphate  (c 2)
   Genes: PP4_03680

1063. (S)-2-Aceto-2-hydroxybutanoate pyruvate-lyase (carboxylating)
   2-Oxobutanoate + 2-(alpha-Hydroxyethyl)thiamine diphosphate => Thiamine diphosphate + (S)-2-Aceto-2-hydroxybutanoate  (c 2)
   Genes: PP4_19560

1064. R03316
   Thiamine diphosphate + S-Succinyldihydrolipoamide-c0 => Lipoamide + 3-Carboxy-1-hydroxypropyl-ThPP-c0  (c 2)
   Genes: PP4_53510

1065. pyruvate:[dihydrolipoyllysine-residue acetyltransferase]-lipoyllysine 2-oxidoreductase (decarboxylating, acceptor-acetylating)
   H+ + Lipoamide + Pyruvate => CO2 + S-Acetyldihydrolipoamide-c0  (c 2)
   Genes: PP4_15690

1066. acetyl-CoA:enzyme N6-(dihydrolipoyl)lysine S-acetyltransferase_c
   CoA + S-Acetyldihydrolipoamide-c0 => Acetyl-CoA + Dihydrolipoamide  (c 2)
   Genes: PP4_05240 and PP4_05250

1067. Acetyl-CoA:N6-hydroxy-L-lysine 6-acetyltransferase_c
   Acetyl-CoA + N6-Hydroxy-L-lysine => N6-Acetyl-N6-hydroxylysine + CoA  (c 2)
   Genes: PP4_41650 or PP4_15840

1068. Acetyl-CoA acyltransferase (hexadecanoyl-CoA), (r)
   Acetyl-CoA + Palmitoyl-CoA (n-C16:0CoA) => 3-Oxooctadecanoyl-CoA + CoA  (c 2)
   Genes: PP4_27270 or PP4_32640

1069. Acetyl-CoA acyltransferase (hexadecanoyl-CoA), (r)
   3-Oxooctadecanoyl-CoA + CoA => Acetyl-CoA + Palmitoyl-CoA (n-C16:0CoA)  (c 2)
   Genes: PP4_36000 or PP4_37130

1070. Acetaldehyde dehydrogenase (acetylating)
   H+ + NADH + Acetyl-CoA => CoA + Acetaldehyde + NAD+  (c 2)
   Genes: PP4_20670

1071. Alcohol dehydrogenase (ethanol, NADP)
   H+ + NADPH + Acetaldehyde => Ethanol + NADP+  (c 2)
   Genes: PP4_31570 or PP4_31900

1072. Alcohol dehydrogenase  reverse rxn  acetaldehyde   ethanol
   Ethanol + NAD+ => H+ + NADH + Acetaldehyde  (c 2)
   Genes: PP4_32640

1073. 5-deoxyribulose-1-phosphate aldolase
   Acetaldehyde + Dihydroxyacetone phosphate => 5-deoxy-D-ribulose-1-phosphate-c0  (c 2)
   Genes: PP4_03370 or PP4_27050 or PP4_29500 or PP4_38270

1074. S-methyl-5-thioribose-1-phosphate isomerase
   5-deoxy-D-ribulose-1-phosphate-c0 => 5-Deoxyribose-1-phosphate-c0  (c 2)

1075. Glycine betaine CoA C acetyltransferase
   Acetyl-CoA + Glycine betaine coenzyme A => CoA + 3 dehydrocarnitine coenzyme A  (c 2)

1076. Pyruvate dehydrogenase (dihydrolipoamide) reversible
   Acetyl-CoA + Dihydrolipoamide => CoA + S-Acetyldihydrolipoamide  (c 2)
   Genes: PP4_32130

1077. Acetate:CoA ligase (ADP-forming)
   Acetyl-CoA + ADP + Phosphate => Acetate + ATP + CoA  (c 2)

1078. UDP-3-O-[(3R)-3-hydroxymyristoyl]-N-acetylglucosamine amidohydrolase
   UDP-3-O-(beta-hydroxymyristoyl)-D-glucosamine-c0 + Acetate => UDP-3-O-(beta-hydroxymyristoyl)-N-acetylglucosamine-c0 + H2O  (c 2)
   Genes: PP4_41630

1079. O-Acetylhomoserine succinate-lyase (adding cysteine)
   H+ + Acetate + Selenocystathionine-c0 => Selenocysteine-c0 + O-Acetylhomoserine-c0  (c 2)
   Genes: PP4_08180 or PP4_12060 or PP4_38330

1080. O-Acetylhomoserine succinate-lyase (adding cysteine)
   Selenocysteine-c0 + O-Acetylhomoserine-c0 => H+ + Acetate + Selenocystathionine-c0  (c 2)
   Genes: PP4_08180 or PP4_12060 or PP4_38330

1081. 3-hydroxy-5-oxohexanoyl-CoA:acetate CoA-transferase
   Acetate + 3-Hydroxy-5-oxohexanoyl-CoA-c0 => H+ + Acetyl-CoA + 3-Hydroxy-5-oxohexanoate-c0  (c 2)

1082. (3S)-citramalyl-CoA pyruvate-lyase (acetyl-CoA-forming)
   H+ + Acetyl-CoA + Pyruvate => L-Citramalyl-CoA-c0  (c 2)

1083. (3S)-citramalyl-CoA pyruvate-lyase (acetyl-CoA-forming)
   L-Citramalyl-CoA-c0 => H+ + Acetyl-CoA + Pyruvate  (c 2)
   Genes: PP4_17410 or PP4_17420

1084. acetyl-CoA:2-oxoglutarate C-acetyltransferase (thioester-hydrolysing, carboxymethyl forming)
   Acetyl-CoA + 2-Oxoglutarate + H2O => H+ + Homocitrate-c0 + CoA  (c 2)
   Genes: PP4_28830

1085. acetyl-CoA:2-oxoglutarate C-acetyltransferase (thioester-hydrolysing, carboxymethyl forming)
   H+ + Homocitrate-c0 + CoA => Acetyl-CoA + 2-Oxoglutarate + H2O  (c 2)
   Genes: PP4_36310 or PP4_40670 and PP4_54340

1086. Acetoacetyl-CoA:acetate CoA-transferase
   Acetyl-CoA + Acetoacetate => Acetoacetyl-CoA + Acetate  (c 2)
   Genes: PP4_41180

1087. BHBDCLOS-RXN.c
   2 H+ + NADH + Acetoacetyl-CoA => NAD+ + 3 Hydroxybutyryl CoA-c0  (c 2)
   Genes: PP4_24910

1088. BHBDCLOS-RXN.c
   NAD+ + 3 Hydroxybutyryl CoA-c0 => 2 H+ + NADH + Acetoacetyl-CoA  (c 2)
   Genes: PP4_24910

1089. 3-hydroxy-3-(4-methylpent-3-en-1-yl)glutaryl-CoA acetate-lyase (7-methyl-3-oxooct-6-enoyl-CoA-forming)
   Acetate + 7-Methyl-3-oxo-6-octenoyl-CoA-c0 => 3-Hydroxy-3-(4-methylpent-3-en-1-yl)glutaryl-CoA-c0  (c 2)
   Genes: PP4_06550 and PP4_07210 or PP4_09250 or PP4_20340 or PP4_26050 or PP4_26800 or PP4_26850 or PP4_35740 or PP4_36000 or PP4_37130

1090. 3-hydroxy-3-(4-methylpent-3-en-1-yl)glutaryl-CoA acetate-lyase (7-methyl-3-oxooct-6-enoyl-CoA-forming)
   3-Hydroxy-3-(4-methylpent-3-en-1-yl)glutaryl-CoA-c0 => Acetate + 7-Methyl-3-oxo-6-octenoyl-CoA-c0  (c 2)
   Genes: PP4_06550 and PP4_07210 or PP4_09250 or PP4_20340 or PP4_26050 or PP4_26800 or PP4_26850 or PP4_35740 or PP4_36000 or PP4_37130

1091. cysteine synthase (Selenide)
   H+ + Acetate + L-Selenocysteine-c0 => O-Acetyl-L-serine-c0 + Selenide-c0  (c 2)
   Genes: PP4_17010

1092. O3-Acetyl-L-serine acetate-lyase (adding hydrogen sulfide)
   Thiosulfate + O-Acetyl-L-serine-c0 => H+ + Acetate + S-sulfocysteine-c0  (c 2)

1093. acetyl-[acyl-carrier-protein]: malonate S-[acyl-carrier-protein]transferase
   Acetate + Malonyl-acyl-carrierprotein--c0 => Acetyl-ACP-c0 + Dicarboxylate-c0  (c 2)
   Genes: PP4_41520

1094. acetyl-[acyl-carrier-protein]: malonate S-[acyl-carrier-protein]transferase
   Acetyl-ACP-c0 + Dicarboxylate-c0 => Acetate + Malonyl-acyl-carrierprotein--c0  (c 2)
   Genes: PP4_41520

1095. N-acetyl-L-citrulline amidohydrolase
   Acetate + L-Citrulline => N-Acetyl-L-citrulline-c0 + H2O  (c 2)
   Genes: PP4_33760

1096. N-acetyl-L-citrulline amidohydrolase
   N-Acetyl-L-citrulline-c0 + H2O => Acetate + L-Citrulline  (c 2)
   Genes: PP4_33760

1097. RXN-8807.c
   Succinyl-CoA + Acetate => Acetyl-CoA + Succinate  (c 2)

1098. R05506
   H+ + Acetyl-CoA + Benzoyl-CoA-c0 => CoA + Benzoyl acetyl-CoA-c0  (c 2)
   Genes: PP4_23620

1099. R05506
   CoA + Benzoyl acetyl-CoA-c0 => H+ + Acetyl-CoA + Benzoyl-CoA-c0  (c 2)
   Genes: PP4_23620

1100. R05508
   H+ + Acetyl-CoA + L-Lactate => Acetate + Lactoyl-CoA-c0  (c 2)
   Genes: PP4_19870

1101. 7-methyl-3-oxo-6-octenoyl-CoA:acetyl-CoA C-acyltransferase
   Acetyl-CoA + 5-Methylhex-4-enoyl-CoA-c0 => CoA + 7-Methyl-3-oxo-6-octenoyl-CoA-c0  (c 2)
   Genes: PP4_26080 or PP4_26090 or PP4_35980 and PP4_35730 or PP4_37140

1102. 7-methyl-3-oxo-6-octenoyl-CoA:acetyl-CoA C-acyltransferase
   CoA + 7-Methyl-3-oxo-6-octenoyl-CoA-c0 => Acetyl-CoA + 5-Methylhex-4-enoyl-CoA-c0  (c 2)
   Genes: PP4_26080 or PP4_26090 or PP4_35980 and PP4_35730 or PP4_37140

1103. 3-methylcrotonyl-CoA:acetyl-CoA C-acyltransferase
   H+ + Acetyl-CoA + 3-Methylbut-2-enoyl-CoA => CoA + 5-Methyl-3-oxo-4-hexenoyl-CoA-c0  (c 2)
   Genes: PP4_25400 or PP4_48180

1104. 3-methylcrotonyl-CoA:acetyl-CoA C-acyltransferase
   CoA + 5-Methyl-3-oxo-4-hexenoyl-CoA-c0 => H+ + Acetyl-CoA + 3-Methylbut-2-enoyl-CoA  (c 2)
   Genes: PP4_25370 or PP4_48210 and PP4_25380 or PP4_48200 and PP4_25390 or PP4_48190

1105. R09839_c
   Acetyl-CoA + 5-Carboxy-2-pentenoyl-CoA-c0 => CoA + 3-Oxo-5,6-dehydrosuberyl-CoA  (c 2)
   Genes: PP4_02450 or PP4_02460 or PP4_02440

1106. R09839_c
   CoA + 3-Oxo-5,6-dehydrosuberyl-CoA => Acetyl-CoA + 5-Carboxy-2-pentenoyl-CoA-c0  (c 2)

1107. (3S)-3-hydroxyacyl-CoA hydro-lyase
   5-Carboxy-2-pentenoyl-CoA-c0 + H2O => H+ + (3S)-3-Hydroxyadipyl-CoA  (c 2)

1108. (S)-3-hydroxyacyl-CoA:NAD+ oxidoreductase; (S)-3-hydroxyacyl-CoA:NAD+ oxidoreductase_c
   4 H+ + (3S)-3-Hydroxyadipyl-CoA + NAD+ => NADH + 3-Oxoadipyl-CoA  (c 2)
   Genes: PP4_17120

1109. 3-oxoadipyl-CoA thiolase; Succinyl-CoA:acetyl-CoA C-acyltransferase
   3-Oxoadipyl-CoA + CoA => Acetyl-CoA + Succinyl-CoA  (c 2)

1110. succinyl-CoA:enzyme N6-(dihydrolipoyl)lysine S-succinyltransferase
   Succinyl-CoA + Dihydrolipoamide => CoA + S-Succinyldihydrolipoamide-c0  (c 2)
   Genes: PP4_15700

1111. succinyl-CoA:enzyme N6-(dihydrolipoyl)lysine S-succinyltransferase
   CoA + S-Succinyldihydrolipoamide-c0 => Succinyl-CoA + Dihydrolipoamide  (c 2)
   Genes: PP4_15700

1112. Succinyl-CoA:citramalate CoA-transferase
   H+ + Succinyl-CoA + Citramalate-c0 => L-Citramalyl-CoA-c0 + Succinate  (c 2)
   Genes: PP4_02310 or PP4_06170 or PP4_12200 or PP4_18840 or PP4_18980 or PP4_20470 or PP4_20680 or PP4_21020 or PP4_21770 or PP4_23950 or PP4_27230 or PP4_31370 or PP4_31410 or PP4_31580 or PP4_32550 or PP4_42310 or PP4_45650 or PP4_48050 or PP4_51260 or PP4_51840 or PP4_53430

1113. Citramalyl-CoA hydro-lyase
   L-Citramalyl-CoA-c0 => Itaconyl-CoA-c0 + H2O  (c 2)
   Genes: PP4_26820

1114. Succinyl-CoA:citramalate CoA-transferase
   Itaconyl-CoA-c0 + Succinate => H+ + Succinyl-CoA + Itaconate-c0  (c 2)
   Genes: PP4_08180 or PP4_12060 or PP4_19500 or PP4_38330

1115. 2-oxoglutarate synthase
   H+ + Succinyl-CoA + CO2 + 2 Reduced ferredoxin => 2 Oxidized ferredoxin + 2-Oxoglutarate + CoA  (c 2)
   Genes: PP4_41720

1116. pyruvate ferredoxin oxidoreductase
   2 Oxidized ferredoxin + Pyruvate + CoA => H+ + Acetyl-CoA + CO2 + 2 Reduced ferredoxin  (c 2)
   Genes: PP4_06950 or PP4_22970

1117. Ferredoxin:NADP+ oxidoreductase
   H+ + 2 Reduced ferredoxin + NADP+ => 2 Oxidized ferredoxin + NADPH  (c 2)

1118. 2-oxoglutarate synthase
   2 Oxidized ferredoxin + 2-Oxoglutarate + CoA => H+ + Succinyl-CoA + CO2 + 2 Reduced ferredoxin  (c 2)
   Genes: PP4_02310 or PP4_06170 or PP4_12200 or PP4_18840 or PP4_18980 or PP4_20470 or PP4_20680 or PP4_21020 or PP4_21770 or PP4_23950 or PP4_27230 or PP4_31370 or PP4_31410 or PP4_31580 or PP4_32550 or PP4_42310 or PP4_45650 or PP4_48050 or PP4_51260 or PP4_51840 or PP4_53430

1119. Benzoylsuccinyl-CoA thiolase
   Succinyl-CoA + Benzoyl-CoA => 4 H+ + O-Succinylbenzoyl-CoA + CoA  (c 2)
   Genes: PP4_06240

1120. Benzoylsuccinyl-CoA thiolase
   4 H+ + O-Succinylbenzoyl-CoA + CoA => Succinyl-CoA + Benzoyl-CoA  (c 2)
   Genes: PP4_32640

1121. Succinyl-CoA synthetase (ADP-forming)
   Succinyl-CoA + ADP + Phosphate => Succinate + ATP + CoA  (c 2)

1122. Succinyl-CoA:oxalate CoA-transferase
   Succinate + Oxalyl-CoA => H+ + Succinyl-CoA + Oxalate  (c 2)
   Genes: PP4_49960

1123. (R)-Methylmalonyl-CoA CoA-carbonylmutase
   Succinyl-CoA => L-methylmalonyl-CoA-c0  (c 2)
   Genes: PP4_08000

1124. (R)-Methylmalonyl-CoA CoA-carbonylmutase
   L-methylmalonyl-CoA-c0 => Succinyl-CoA  (c 2)
   Genes: PP4_17010

1125. Methylmalonyl-CoA epimerase
   L-methylmalonyl-CoA-c0 => D-methylmalonyl-CoA-c0  (c 2)
   Genes: PP4_39800

1126. Methylmalonyl-CoA epimerase
   D-methylmalonyl-CoA-c0 => L-methylmalonyl-CoA-c0  (c 2)
   Genes: PP4_02860

1127. methylmalonyl-CoA carboxy-lyase
   H+ + L-methylmalonyl-CoA-c0 => Propanoyl-CoA + CO2  (c 2)
   Genes: PP4_32210

1128. Succinyl-CoA:citramalate CoA-transferase
   L-Citramalyl-CoA-c0 + Succinate => H+ + Succinyl-CoA + Citramalate-c0  (c 2)
   Genes: PP4_25010

1129. O4-succinyl-L-homoserine:L-selenocysteine Se-(3-amino-3-carboxypropyl)transferase
   H+ + Succinate + Selenocystathionine-c0 => Selenocysteine-c0 + O-Succinylhomoserine-c0  (c 2)
   Genes: PP4_40060

1130. O4-succinyl-L-homoserine:L-selenocysteine Se-(3-amino-3-carboxypropyl)transferase
   Selenocysteine-c0 + O-Succinylhomoserine-c0 => H+ + Succinate + Selenocystathionine-c0  (c 2)
   Genes: PP4_51390

1131. methyisocitrate lyase, mitochondrial
   Pyruvate + Succinate => 2-Methylcitrate-c0  (c 2)
   Genes: PP4_48150

1132. isocitrate glyoxylate-lyase (succinate-forming)
   Succinate + Glyoxylate => D-threo-Isocitric acid-c0  (c 2)
   Genes: PP4_16390

1133. Isocitrate:NADP+ oxidoreductase (decarboxylating)
   D-threo-Isocitric acid-c0 + NADP+ => CO2 + 2-Oxoglutarate + NADPH  (c 2)
   Genes: PP4_17410 or PP4_17420

1134. 5-aminopentanoate:2-oxoglutarate aminotransferase
   2-Oxoglutarate + 5-Aminopentanoate => 5-Oxopentanoate + L-Glutamate  (c 2)
   Genes: PP4_52100

1135. Glutarate-semialdehyde:NAD+ oxidoreductase
   5-Oxopentanoate + NAD+ + H2O => 2 H+ + NADH + Glutarate  (c 2)
   Genes: PP4_50110

1136. Glutarate hydroxylase
   Glutarate + 2-Oxoglutarate + O2 => CO2 + Succinate + (S)-2-Hydroxyglutarate  (c 2)
   Genes: PP4_01520

1137. isocitrate glyoxylate-lyase (succinate-forming)
   Succinate + Glyoxylate => D-erythro-Isocitric acid-c0  (c 2)
   Genes: PP4_17130 or PP4_42950 or PP4_54120

1138. Isocitrate:NADP+ oxidoreductase (decarboxylating)
   D-erythro-Isocitric acid-c0 + NADP+ => CO2 + 2-Oxoglutarate + NADPH  (c 2)
   Genes: PP4_09540

1139. Aspartate transaminase
   L-Aspartate + 2-Oxoglutarate => Oxaloacetate + L-Glutamate  (c 2)
   Genes: PP4_50890 or PP4_50900 or (PP4_47280 and PP4_50900)

1140. Malate dehydrogenase
   H+ + NADH + Oxaloacetate => L-Malate + NAD+  (c 2)
   Genes: PP4_16930

1141. Malic enzyme (NADP)
   L-Malate + NADP+ => CO2 + Pyruvate + NADPH  (c 2)

1142. Putrescine Transaminase  pyruvate
   Putrescine + Pyruvate => L-Alanine + 4-Aminobutanal  (c 2)
   Genes: PP4_04440 or PP4_19810 or PP4_32290 or PP4_32300 or PP4_40540 or PP4_42280 or PP4_52510

1143. Valine-pyruvate aminotransferase
   L-Alanine + 3-Methyl-2-oxobutanoate => L-Valine + Pyruvate  (c 2)
   Genes: PP4_30290 or (PP4_14880 and PP4_14890)

1144. Valine dehydrogenase
   L-Valine + NAD+ + H2O => H+ + NADH + Ammonium + 3-Methyl-2-oxobutanoate  (c 2)
   Genes: PP4_23280

1145. 2-oxoisovalerate dehydrogenase (acylating; 3-methyl-2-oxobutanoate)
   CoA + 3-Methyl-2-oxobutanoate + NAD+ => NADH + Isobutyryl-CoA + CO2  (c 2)
   Genes: PP4_13570 and PP4_13580 and PP4_13590 and PP4_13600

1146. Acyl CoA dehydrogenase  isobutyryl CoA
   2 Isobutyryl-CoA + O2 => 2 2-Methylprop-2-enoyl-CoA + 2 H2O  (c 2)
   Genes: PP4_08570 or PP4_22600 or PP4_24760 or PP4_52580

1147. 3-hydroxyacyl-CoA dehydratase (3-hydroxyisobutyryl-CoA) (mitochondria)
   2-Methylprop-2-enoyl-CoA + H2O => (S)-3-Hydroxyisobutyryl-CoA  (c 2)
   Genes: PP4_35980 or PP4_37140

1148. 3-hydroxyisobutyryl-CoA hydrolase
   (S)-3-Hydroxyisobutyryl-CoA + H2O => H+ + 3-Hydroxy-2-methylpropanoate + CoA  (c 2)
   Genes: PP4_37140

1149. 3-hydroxyisobutyrate dehydrogenase
   3-Hydroxy-2-methylpropanoate + NAD+ => H+ + NADH + (S)-Methylmalonate semialdehyde  (c 2)
   Genes: PP4_50990

1150. (S)-Methylmalonate semialdehyde:NAD+ oxidoreductase (CoA-propanoylating)
   (S)-Methylmalonate semialdehyde + CoA + NAD+ => NADH + Propanoyl-CoA + CO2  (c 2)
   Genes: PP4_05160

1151. 3-Hydroxy-2-methylpropanoate:NAD+ oxidoreductase
   H+ + NADH + (S)-Methylmalonate semialdehyde => (S)-3-Hydroxyisobutyrate-c0 + NAD+  (c 2)
   Genes: PP4_46560

1152. 3-Hydroxy-2-methylpropanoate:NAD+ oxidoreductase
   (S)-3-Hydroxyisobutyrate-c0 + NAD+ => H+ + NADH + (S)-Methylmalonate semialdehyde  (c 2)
   Genes: PP4_46560

1153. (S)-3-Hydroxyisobutyryl-CoA hydro-lyase
   2-Methylprop-2-enoyl-CoA + H2O => (S)-3-Hydroxyisobutyryl-CoA-c0  (c 2)
   Genes: PP4_21190 or PP4_48170

1154. (S)-3-Hydroxyisobutyryl-CoA hydrolase
   (S)-3-Hydroxyisobutyryl-CoA-c0 + H2O => H+ + 3-Hydroxyisobutyrate-c0 + CoA  (c 2)
   Genes: PP4_46560

1155. 3-Hydroxy-2-methylpropanoate:NAD+ oxidoreductase
   3-Hydroxyisobutyrate-c0 + NAD+ => H+ + NADH + 3-Oxo-2-methylpropanoate-c0  (c 2)
   Genes: PP4_50700 or PP4_50720

1156. 2-Methyl-3-oxopropanoate:NAD+ oxidoreductase (CoA-propanoylating)
   3-Oxo-2-methylpropanoate-c0 + CoA + NAD+ => NADH + Propanoyl-CoA + CO2  (c 2)
   Genes: PP4_16940 and PP4_39340

1157. 3-Oxopropanoate:NAD+ oxidoreductase (decarboxylating, CoA-acetylating)
   3-Oxo-2-methylpropanoate-c0 + CoA + NAD+ + H2O => H+ + NADH + Propanoyl-CoA + Carbonic acid  (c 2)
   Genes: PP4_27680

1158. Carbamoyl-phosphate synthase (glutamine-hydrolysing)
   2 ATP + L-Glutamine + Carbonic acid + H2O => 2 H+ + Carbamoyl phosphate + 2 ADP + L-Glutamate + Phosphate  (c 2)
   Genes: PP4_21210 or PP4_38490 or PP4_46030

1159. Aspartate carbamoyltransferase
   L-Aspartate + Carbamoyl phosphate => H+ + N-Carbamoyl-L-aspartate + Phosphate  (c 2)
   Genes: PP4_13490

1160. Dihydroorotase
   H+ + N-Carbamoyl-L-aspartate => (S)-Dihydroorotate + H2O  (c 2)
   Genes: PP4_21000

1161. Dihydoorotic acid dehydrogenase (quinone8)
   Ubiquinone-8 + (S)-Dihydroorotate => Ubiquinol-8 + Orotate  (c 2)
   Genes: PP4_37540

1162. Dihydroorotase
   (S)-Dihydroorotate + H2O => H+ + N-Carbamoyl-L-aspartate  (c 2)
   Genes: PP4_20960

1163. dihydro or otate dehydrogenase
   Menaquinone 7 + (S)-Dihydroorotate => Orotate + mql7-c0  (c 2)
   Genes: PP4_37540

1164. dihydro or otate dehydrogenase
   (S)-Dihydroorotate + methylmenaquinone 7-c0 => Orotate + methymenaquinol 7-c0  (c 2)
   Genes: PP4_09760 and PP4_15650 or PP4_15670 or PP4_15680

1165. (S)-dihydroorotate:quinone oxidoreductase
   (S)-Dihydroorotate + Chinone-c0 => Orotate + Quinol-c0  (c 2)
   Genes: PP4_08180 or PP4_12060 or PP4_19500 or PP4_38330

1166. dihydroorotic acid (menaquinone-8)_c
   (S)-Dihydroorotate + Menaquinone 8 => Menaquinol 8 + Orotate  (c 2)
   Genes: PP4_20600

1167. Quinol monooxygenase (menaquinol 8)
   Menaquinol 8 + 2 O2 => 2 H+ + 2 Superoxide anion + Menaquinone 8  (c 2)
   Genes: PP4_32770 or PP4_34090

1168. Superoxide dismutase
   2 H+ + 2 Superoxide anion => Hydrogen peroxide + O2  (c 2)
   Genes: PP4_20680 or PP4_25230

1169. Menaquinone:FAD oxidoreductase
   FADH2 + Menaquinone 8 => FAD + Menaquinol 8  (c 2)
   Genes: PP4_03550

1170. L-Lactate dehydrogenase (menaquinone)
   Menaquinone 8 + L-Lactate => Menaquinol 8 + Pyruvate  (c 2)
   Genes: PP4_34230

1171. Acetolactate synthase; pyruvate:pyruvate acetaldehydetransferase (decarboxylating)
   H+ + 2 Pyruvate => (S)-2-Acetolactate + CO2  (c 2)
   Genes: PP4_37650

1172. ATP:pyruvate,phosphate phosphotransferase
   Pyruvate + ATP + Phosphate => 2 H+ + Diphosphate + AMP + Phosphoenolpyruvate  (c 2)
   Genes: PP4_51500

1173. FUCpts
   Phosphoenolpyruvate => Pyruvate + L-Fuculose 1-phosphate  (c 2)
   Genes: PP4_09070 or PP4_40160 or PP4_43640

1174. L-phenylalanine:pyruvate aminotransferase
   Pyruvate + L-Phenylalanine => L-Alanine + Phenylpyruvate  (c 2)
   Genes: PP4_50990

1175. 6-Carboxyhexanoyl-CoA:L-alanine C-carboxyhexanoyltransferase (decarboxylating)
   H+ + L-Alanine + Pimeloyl-CoA-c0 => CO2 + 8-Amino-7-oxononanoate-c0 + CoA  (c 2)
   Genes: PP4_08180 or PP4_12060 or PP4_38330

1176. L-lysine:8-amino-7-oxononanoate aminotransferase_c
   L-Lysine + 8-Amino-7-oxononanoate-c0 => L 2 Aminoadipate 6 semialdehyde + 7-8-Diaminononanoate-c0  (c 2)
   Genes: PP4_08060

1177. L-aminoadipate-semialdehyde dehydrogenase (NADH)
   L 2 Aminoadipate 6 semialdehyde + NAD+ + H2O => 2 H+ + NADH + L 2 Aminoadipate  (c 2)
   Genes: PP4_39610

1178. L-2-aminohexanedioate:L-cysteine:L-valine ligase (AMP-forming, valine-inverting)
   L-Valine + L 2 Aminoadipate + 3 ATP + L-Cysteine + H2O => 6 H+ + 3 Diphosphate + ACV-c0 + 3 AMP  (c 2)
   Genes: PP4_41520

1179. 2 aminoadipate transaminase
   2-Oxoglutarate + L 2 Aminoadipate => 2 Oxoadipate + L-Glutamate  (c 2)
   Genes: PP4_36000 or PP4_37130

1180. 2-oxoadipate dehydrogenase complex
   H+ + 2 Oxoadipate + CoA + NAD+ => NADH + Glutaryl-CoA mitochondria + CO2  (c 2)
   Genes: PP4_38440

1181. Glutaryl-CoA:(acceptor) 2,3-oxidoreductase (decarboxylating)
   H+ + Glutaryl-CoA mitochondria + FAD-c0 => Crotonoyl-CoA + FADH2 + CO2  (c 2)
   Genes: PP4_26620

1182. Glutaryl-CoA:dihydrolipoamide S-succinyltransferase
   Glutaryl-CoA mitochondria + Dihydrolipoamide => H+ + CoA + S-Glutaryldihydrolipoamide-c0  (c 2)
   Genes: PP4_47290

1183. Glutaryl-CoA:dihydrolipoamide S-succinyltransferase
   H+ + CoA + S-Glutaryldihydrolipoamide-c0 => Glutaryl-CoA mitochondria + Dihydrolipoamide  (c 2)
   Genes: PP4_24910 or PP4_33760

1184. Glutaryl CoAdihydrolipoamide S succinyltransferase
   Glutaryl-CoA mitochondria + Dihydrolipoamide => CoA + S-Glutaryldihydrolipoamide  (c 2)
   Genes: PP4_11170

1185. Pyruvate dehydrogenase (dihydrolipoamide dehydrogenase) reversible
   Dihydrolipoamide + NAD+ => H+ + NADH + Lipoamide  (c 2)
   Genes: PP4_10700

1186. 2-oxoglutarate:[dihydrolipoyllysine-residue succinyltransferase]-lipoyllysine 2-oxidoreductase (decarboxylating, acceptor-succinylating)
   H+ + Lipoamide + 2-Oxoglutarate => CO2 + S-Succinyldihydrolipoamide-c0  (c 2)
   Genes: PP4_06260 or PP4_13590 and PP4_13600

1187. 3-methyl-2-oxobutanoate:[dihydrolipoyllysine-residue (2-methylpropanoyl)transferase] lipoyllysine 2-oxidoreductase (decarboxylating, acceptor-2-methylpropanoylating)
   H+ + Lipoamide + 3-Methyl-2-oxobutanoate => CO2 + S-(2-Methylpropionyl)-dihydrolipoamide-c0  (c 2)

1188. 2-methylpropanoyl-CoA:enzyme N6-(dihydrolipoyl)lysine S-(2-methylpropanoyl)transferase
   CoA + S-(2-Methylpropionyl)-dihydrolipoamide-c0 => Isobutyryl-CoA + Dihydrolipoamide  (c 2)
   Genes: PP4_33760

1189. 2-methylpropanoyl-CoA:enzyme N6-(dihydrolipoyl)lysine S-(2-methylpropanoyl)transferase
   Isobutyryl-CoA + Dihydrolipoamide => CoA + S-(2-Methylpropionyl)-dihydrolipoamide-c0  (c 2)
   Genes: PP4_01070 or PP4_05140

1190. R07600
   Thiamine diphosphate + S-(2-Methylpropionyl)-dihydrolipoamide-c0 => Lipoamide + 2-Methyl-1-hydroxypropyl-TPP-c0  (c 2)
   Genes: PP4_06260 or PP4_13590 and PP4_13600

1191. 2-Oxoadipate:lipoamde 2-oxidoreductase(decarboxylating and
   H+ + Lipoamide + 2 Oxoadipate => CO2 + S-Glutaryldihydrolipoamide-c0  (c 2)
   Genes: PP4_43050

1192. (S)-3-Methyl-2-oxopentanoate:[dihydrolipoyllysine-residue (2-methylpropanoyl)transferase] lipoyllysine 2-oxidoreductase (decarboxylating, acceptor-2-methylpropanoylating)
   H+ + Lipoamide + (S)-3-Methyl-2-oxopentanoate => CO2 + S-(2-Methylbutanoyl)-dihydrolipoamide-E-c0  (c 2)
   Genes: PP4_45530

1193. (S)-2-methylbutanoyl-CoA:enzyme N6-(dihydrolipoyl)lysine S-(2-methylbutanoyl)transferase
   CoA + S-(2-Methylbutanoyl)-dihydrolipoamide-E-c0 => 2-Methylbutanoyl-CoA + Dihydrolipoamide  (c 2)
   Genes: PP4_26080 or PP4_26090 or PP4_35980 and PP4_35730 or PP4_37140

1194. branched chain alpha-keto acid dehydrogenase E2 subunit (din3)
   2-Methylbutanoyl-CoA + Dihydrolipoamide => CoA + S-(2-Methylbutanoyl)-dihydrolipoamide-c0  (c 2)
   Genes: PP4_26820

1195. branched chain alpha-keto acid dehydrogenase E2 subunit (din3)
   CoA + S-(2-Methylbutanoyl)-dihydrolipoamide-c0 => 2-Methylbutanoyl-CoA + Dihydrolipoamide  (c 2)
   Genes: PP4_26820

1196. (S)-2-methylbutanoyl-CoA:enzyme N6-(dihydrolipoyl)lysine S-(2-methylbutanoyl)transferase
   2-Methylbutanoyl-CoA + Dihydrolipoamide => CoA + S-(2-Methylbutanoyl)-dihydrolipoamide-E-c0  (c 2)
   Genes: PP4_44120

1197. R07604
   Thiamine diphosphate + S-(2-Methylbutanoyl)-dihydrolipoamide-E-c0 => Lipoamide + 2-Methyl-1-hydroxybutyl-TPP-c0  (c 2)
   Genes: PP4_28850

1198. R03270_c
   Lipoamide + 2-(alpha-Hydroxyethyl)thiamine diphosphate => Thiamine diphosphate + S-Acetyldihydrolipoamide-c0  (c 2)
   Genes: PP4_07060

1199. (S)-2-Aceto-2-hydroxybutanoate pyruvate-lyase (carboxylating)
   Thiamine diphosphate + (S)-2-Aceto-2-hydroxybutanoate => 2-Oxobutanoate + 2-(alpha-Hydroxyethyl)thiamine diphosphate  (c 2)
   Genes: PP4_26820

1200. Selenomethionine methanethiol-lyase (deaminating)
   Methaneselenol-c0 + 2-Oxobutanoate + Ammonium => Selenomethionine-c0 + H2O  (c 2)
   Genes: PP4_39790

1201. Selenomethionine methanethiol-lyase (deaminating)
   Selenomethionine-c0 + H2O => Methaneselenol-c0 + 2-Oxobutanoate + Ammonium  (c 2)
   Genes: PP4_50320

1202. Selenocystathionine Lysteine-lyase (deaminating)
   2-Oxobutanoate + Ammonium + Selenocysteine-c0 => Selenocystathionine-c0 + H2O  (c 2)
   Genes: PP4_08180 or PP4_12060 or PP4_38330

1203. Selenocystathionine Lysteine-lyase (deaminating)
   Selenocystathionine-c0 + H2O => 2-Oxobutanoate + Ammonium + Selenocysteine-c0  (c 2)
   Genes: PP4_08180 or PP4_12060 or PP4_19500 or PP4_38330

1204. O-phosphorylhomoserine:selenocysteine Se-(3-amino-3-carboxypropyl)transferase
   O-Phospho-L-homoserine + Selenocysteine-c0 => Selenocystathionine-c0 + Phosphate  (c 2)
   Genes: PP4_09540

1205. Selenocystathionine L-homocysteine-lyase (deaminating)
   Selenocystathionine-c0 + H2O => Pyruvate + Ammonium + Selenohomocysteine-c0  (c 2)
   Genes: PP4_08180 or PP4_12060 or PP4_38330

1206. R03277
   Pyruvate + 2-Hydroxy-3-oxopropanoate => 2-Dehydro-3-deoxy-D-glucarate-c0  (c 2)
   Genes: PP4_02310 or PP4_06170 or PP4_06700 or PP4_06790 or PP4_12200 or PP4_18840 or PP4_18980 or PP4_20470 or PP4_20680 or PP4_20800 or PP4_21020 or PP4_21770 or PP4_23950 or PP4_25230 or PP4_27230 or PP4_31370 or PP4_31410 or PP4_31580 or PP4_32550 or PP4_42310 or PP4_45650 or PP4_48050 or PP4_51260 or PP4_51840 or PP4_53430

1207. R03277
   2-Dehydro-3-deoxy-D-glucarate-c0 => Pyruvate + 2-Hydroxy-3-oxopropanoate  (c 2)
   Genes: PP4_02310 or PP4_06170 or PP4_06700 or PP4_06790 or PP4_12200 or PP4_18840 or PP4_18980 or PP4_20470 or PP4_20680 or PP4_20800 or PP4_21020 or PP4_21770 or PP4_23950 or PP4_25230 or PP4_27230 or PP4_31370 or PP4_31410 or PP4_31580 or PP4_32550 or PP4_42310 or PP4_45650 or PP4_48050 or PP4_51260 or PP4_51840 or PP4_53430

1208. (2-Aminoethyl)phosphonate:pyruvate aminotransferase
   2-Aminoethylphosphonate + Pyruvate => L-Alanine + Phosphonoacetaldehyde-c0  (c 2)
   Genes: PP4_48100

1209. L-Alanine:3-oxopropanoate aminotransferase
   L-Alanine + 3-Oxo-2-methylpropanoate-c0 => Pyruvate + L-3-Amino-isobutanoate  (c 2)
   Genes: PP4_02320 or PP4_16460

1210. R05298
   Pyruvate + Propanal => 4-Hydroxy-2-oxohexanoate-c0  (c 2)
   Genes: PP4_21190 or PP4_48170

1211. R05297
   4-Hydroxy-2-oxohexanoate-c0 => 2-Oxohex-trans-4-enoate-c0 + H2O  (c 2)
   Genes: PP4_18930 or PP4_27280

1212. R05297
   2-Oxohex-trans-4-enoate-c0 + H2O => 4-Hydroxy-2-oxohexanoate-c0  (c 2)
   Genes: PP4_18930 or PP4_27280

1213. R05298
   4-Hydroxy-2-oxohexanoate-c0 => Pyruvate + Propanal  (c 2)
   Genes: PP4_21170

1214. 1-Deoxy-D-xylulose-5-phosphate pyruvate-lyase (carboxylating)
   H+ + Pyruvate + Glyceraldehyde3-phosphate-c0 => CO2 + 1-deoxy-D-xylulose 5-phosphate  (c 2)
   Genes: PP4_08340

1215. Pyridoxine 5'-phosphate synthase
   1-deoxy-D-xylulose 5-phosphate + O-Phospho-4-hydroxy-L-threonine + NAD+ => H+ + NADH + CO2 + Pyridoxine 5'-phosphate + Phosphate + 2 H2O  (c 2)
   Genes: PP4_32130

1216. Pyridoxine 5'-phosphate oxidase
   Pyridoxine 5'-phosphate + O2 => Pyridoxal 5'-phosphate + Hydrogen peroxide  (c 2)
   Genes: PP4_04350 and PP4_09860

1217. Pyridoxal 5-phosphate phosphatase
   Pyridoxal 5'-phosphate + H2O => Pyridoxal + Phosphate  (c 2)
   Genes: PP4_09090 or PP4_14650

1218. Pyridoxal kinase
   ATP + Pyridoxal => H+ + Pyridoxal 5'-phosphate + ADP  (c 2)
   Genes: PP4_54190

1219. pyridoxine 5'-phosphate oxidase (anaerboic
   H+ + NADH + Pyridoxal 5'-phosphate => Pyridoxine 5'-phosphate + NAD+  (c 2)
   Genes: PP4_22270

1220. pyridoxine 5'-phosphate oxidase (anaerboic
   Pyridoxine 5'-phosphate + NAD+ => H+ + NADH + Pyridoxal 5'-phosphate  (c 2)

1221. Pyridoxamine-pyruvic transaminase
   L-Alanine + Pyridoxal => Pyruvate + Pyridoxamine  (c 2)
   Genes: PP4_37320

1222. taurine:pyruvate aminotransferase
   Pyruvate + Taurine => L-Alanine + Sulfoacetaldehyde-c0  (c 2)
   Genes: PP4_08470

1223. L-Alanine:tRNA(Ala) ligase (AMP-forming)
   L-Alanine + ATP + tRNA(Ala)-c0 => H+ + Diphosphate + AMP + L-Alanyl-tRNA-c0  (c 2)
   Genes: PP4_13580

1224. L-Alanine:tRNA(Ala) ligase (AMP-forming)
   H+ + Diphosphate + AMP + L-Alanyl-tRNA-c0 => L-Alanine + ATP + tRNA(Ala)-c0  (c 2)
   Genes: PP4_13580

1225. 2 aminoethylphosphonate pyruvate transaminase
   H+ + L-Alanine + Phosphonoacetaldehyde => 2-Aminoethylphosphonate + Pyruvate  (c 2)
   Genes: PP4_50410

1226. pyruvic (cytochrome b1) dehydrogenase
   Pyruvate + Ubiquinone-8 + H2O => CO2 + Ubiquinol-8 + Acetate  (c 2)
   Genes: PP4_22750 or PP4_25970 or PP4_32650

1227. PDH2
   2 H+ + FMN-c0 + Pyruvate + CoA => Acetyl-CoA + Reduced FMN + CO2  (c 2)

1228. FMNH2-dependent monooxygenase (butanesulfonate)
   Reduced FMN + Butanesulfonate + O2 => H+ + Butanal + FMN C17H19N4O9P + Sulfite + H2O  (c 2)
   Genes: PP4_33320

1229. 2'-hydroxybiphenyl-2-sulfinate sulfohydrolase
   2-Biphenylol-c0 + Sulfite => 2'-Hydroxybiphenyl-2-sulfinate-c0 + H2O  (c 2)
   Genes: PP4_33700

1230. 2'-hydroxybiphenyl-2-sulfinate sulfohydrolase
   2'-Hydroxybiphenyl-2-sulfinate-c0 + H2O => 2-Biphenylol-c0 + Sulfite  (c 2)
   Genes: PP4_36660

1231. FMNH2 dependent monooxygenase  pentanesulfonate
   Reduced FMN + Pentanesulfonate + O2 => H+ + FMN C17H19N4O9P + Sulfite + Pentanal + H2O  (c 2)
   Genes: PP4_33320

1232. Aldehyde dehydrogenase  pentanal  NAD
   Pentanal + NAD+ + H2O => 2 H+ + NADH + Pentanoate  (c 2)
   Genes: PP4_20800 or PP4_31370

1233. Fatty acid  CoA ligase  pentanoate
   ATP + Pentanoate + CoA => Diphosphate + AMP + Pentanoyl-CoA  (c 2)
   Genes: PP4_12700 or PP4_12710

1234. Fatty acid CoA thioesterase  pentanoate
   H2O + Pentanoyl-CoA => H+ + Pentanoate + CoA  (c 2)
   Genes: PP4_47440

1235. aldehyde dehydrogenase [NAD(P)+]
   2 H+ + NADH + Pentanoate => pentanal-c0 + NAD+ + H2O  (c 2)
   Genes: PP4_02310 or PP4_06170 or PP4_12200 or PP4_18840 or PP4_18980 or PP4_20470 or PP4_20680 or PP4_20800 or PP4_21020 or PP4_21770 or PP4_23950 or PP4_25230 or PP4_31370 or PP4_31410 or PP4_31580 or PP4_32550 or PP4_42310 or PP4_45650 or PP4_51260 or PP4_53430

1236. aldehyde dehydrogenase [NAD(P)+]
   pentanal-c0 + NAD+ + H2O => 2 H+ + NADH + Pentanoate  (c 2)
   Genes: PP4_02310 or PP4_06170 or PP4_12200 or PP4_18840 or PP4_18980 or PP4_20470 or PP4_20680 or PP4_20800 or PP4_21020 or PP4_21770 or PP4_23950 or PP4_25230 or PP4_31370 or PP4_31410 or PP4_31580 or PP4_32550 or PP4_42310 or PP4_45650 or PP4_51260 or PP4_53430

1237. Acyl-CoA dehydrogenase (pentanoyl-CoA)
   FAD + Pentanoyl-CoA => FADH2 + Pent-2-enoyl-CoA  (c 2)
   Genes: PP4_20960 or PP4_35980 or PP4_37140

1238. 3 hydroxyacyl Coa dehydratase   3R  3 hydroxypentanoyl CoA
   H2O + Pent-2-enoyl-CoA => 3 Hydroxpypentoyl CoA  (c 2)
   Genes: PP4_12680 or PP4_48840

1239. 3 hydroxyacyl Coa dehydratase   3R  3 hydroxypentanoyl CoA
   3 Hydroxpypentoyl CoA => H2O + Pent-2-enoyl-CoA  (c 2)
   Genes: PP4_12680 or PP4_48840

1240. Acyl-CoA dehydrogenase (pentanoyl-CoA)
   FADH2 + Pent-2-enoyl-CoA => FAD + Pentanoyl-CoA  (c 2)
   Genes: PP4_20960 or PP4_35980 or PP4_37140

1241. 3-hydroxyacyl-CoA dehydratase (3-hydroxypentanoyl-CoA)
   H2O + Pent-2-enoyl-CoA => 3-Hydroxypentoyl-CoA  (c 2)
   Genes: PP4_46700 or PP4_53400

1242. 3-hydroxyacyl-CoA dehydratase (3-hydroxypentanoyl-CoA)
   3-Hydroxypentoyl-CoA => H2O + Pent-2-enoyl-CoA  (c 2)

1243. 3-hydroxyacyl-CoA dehydrogenase (3-hydroxyacyl-CoA dehydrogenase (3-oxovaleryl-CoA))
   NAD+ + 3-Hydroxypentoyl-CoA => H+ + NADH + 3-Ocopentanoyl-CoA  (c 2)
   Genes: PP4_07440

1244. Acetyl-CoA C-acyltransferase (3-oxovaleryl-CoA)
   CoA + 3-Ocopentanoyl-CoA => Acetyl-CoA + Propanoyl-CoA  (c 2)
   Genes: PP4_26580 or PP4_27080 or PP4_35990 or PP4_38960 or PP4_50130

1245. R hydroxy acyl CoA thioesterase  C50
   H2O + 3 Hydroxpypentoyl CoA => H+ + 3 Hydroxypentanoic acid + CoA  (c 2)
   Genes: PP4_47440

1246. R 3 Hydroxyacid Acyl CoA Synthetase  C50
   3 Hydroxypentanoic acid + ATP + CoA => Diphosphate + AMP + 3 Hydroxpypentoyl CoA  (c 2)
   Genes: PP4_12700 or PP4_12710 or PP4_45140

1247. FMNH2-dependent monooxygenase (sulfoacetate)
   Reduced FMN + Sulfoacetate + O2 => H+ + FMN C17H19N4O9P + Glyoxylate + Sulfite + H2O  (c 2)
   Genes: PP4_33320

1248. Glycolate dehydrogenase (NADP); glycolate:NADP+ oxidoreductase_c
   H+ + Glyoxylate + NADPH => Glycolate + NADP+  (c 2)
   Genes: PP4_03680

1249. Glycolate:(FAD) 2-oxidoreductase
   H+ + FAD-c0 + Glycolate => FADH2 + Glyoxylate  (c 2)
   Genes: PP4_00480 or PP4_31340 or PP4_36560 or PP4_51270

1250. RXN-13329.c_c
   Glyoxylate + Ammonium => Iminoglycine-c0 + H2O  (c 2)
   Genes: PP4_52710

1251. 4-hydroxy-2-oxoglutarate glyoxylate-lyase (pyruvate-forming)
   Pyruvate + Glyoxylate => 4-Hydroxy-2-oxoglutarate-c0  (c 2)
   Genes: PP4_13890 or PP4_18610

1252. 4-hydroxy-2-oxoglutarate glyoxylate-lyase (pyruvate-forming)
   4-Hydroxy-2-oxoglutarate-c0 => Pyruvate + Glyoxylate  (c 2)
   Genes: PP4_03870 or PP4_20400

1253. L-tyrosine:pyruvate aminotransferase
   Pyruvate + L-Tyrosine => L-Alanine + 3-(4-Hydroxyphenyl)pyruvate  (c 2)
   Genes: PP4_36020

1254. B alanine pyruvate aminotransferase
   L-Alanine + Malonate semialdehyde => Beta-Alanine + Pyruvate  (c 2)
   Genes: PP4_02320

1255. (R)-4-phosphopantoate:beta-alanine ligase (AMP-forming)
   Beta-Alanine + (R)-4-Phosphopantoate-c0 + ATP => 2 H+ + Diphosphate + AMP + D-4'-Phosphopantothenate  (c 2)
   Genes: PP4_02670

1256. (R)-4'-Phosphopantothenate:L-cysteine ligase
   ATP + D-4'-Phosphopantothenate + L-Cysteine => 2 H+ + Diphosphate + AMP + N-((R)-4-Phosphopantothenoyl)-L-cysteine  (c 2)
   Genes: PP4_21410

1257. L-aspartate-4-semialdehyde hydro-lyase [adding pyruvate and cyclizing; (2S,4S)-4-hydroxy-2,3,4,5-tetrahydrodipicolinate-forming]_c
   Pyruvate + L-Aspartate 4-semialdehyde => H+ + (2S,4S)-4-Hydroxy-2,3,4,5-tetrahydrodipicolinate-c0 + H2O  (c 2)
   Genes: PP4_40970 or PP4_40970

1258. 2,3,4,5-Tetrahydrodipicolinate:NAD+ oxidoreductase
   H+ + NADH + (2S,4S)-4-Hydroxy-2,3,4,5-tetrahydrodipicolinate-c0 => 2,3,4,5-Tetrahydrodipicolinate + NAD+ + H2O  (c 2)
   Genes: PP4_47060

1259. Dihydrodipicolinate reductase (NADPH); 2,3,4,5-Tetrahydrodipicolinate:NADP+ oxidoreductase
   H+ + (2S,4S)-4-Hydroxy-2,3,4,5-tetrahydrodipicolinate-c0 + NADPH => 2,3,4,5-Tetrahydrodipicolinate + NADP+ + H2O  (c 2)
   Genes: PP4_41560

1260. L-aspartate-4-semialdehyde hydro-lyase [adding pyruvate and cyclizing; (2S,4S)-4-hydroxy-2,3,4,5-tetrahydrodipicolinate-forming]_c
   H+ + (2S,4S)-4-Hydroxy-2,3,4,5-tetrahydrodipicolinate-c0 + H2O => Pyruvate + L-Aspartate 4-semialdehyde  (c 2)
   Genes: PP4_40970 or PP4_40970

1261. L 3 aminoisobutyrate transaminase
   Pyruvate + L-3-Amino-isobutanoate => (S)-Methylmalonate semialdehyde + L-Alanine  (c 2)
   Genes: PP4_09590

1262. L Arginine pyruvate transaminase
   2-Oxoarginine + L-Alanine => Pyruvate + L-Arginine  (c 2)
   Genes: PP4_13490

1263. Acetolactate synthase
   Pyruvate + Hydroxy ethyl Thiamin diphosphate => (S)-2-Acetolactate + Thiamine diphosphate  (c 2)
   Genes: PP4_38960

1264. L-alanine transaminase
   Pyruvate + L-Glutamate => L-Alanine + 2-Oxoglutarate  (c 2)
   Genes: PP4_31570

1265. L-phenylalanine:pyruvate aminotransferase
   L-Alanine + Phenylpyruvate => Pyruvate + L-Phenylalanine  (c 2)
   Genes: PP4_28810

1266. D-lactate dehydrogenase
   H+ + NADH + Pyruvate => D-Lactate + NAD+  (c 2)
   Genes: PP4_48090

1267. D-lactate dehydrogenase
   D-Lactate + NAD+ => H+ + NADH + Pyruvate  (c 2)
   Genes: PP4_47180 or (PP4_20420 and PP4_20430 and PP4_20440)

1268. L-lactate dehydrogenase
   H+ + NADH + Pyruvate => L-Lactate + NAD+  (c 2)
   Genes: PP4_38170 or PP4_43290

1269. L-lactate dehydrogenase
   L-Lactate + NAD+ => H+ + NADH + Pyruvate  (c 2)
   Genes: PP4_38170 or PP4_43290

1270. Valine-pyruvate aminotransferase
   L-Valine + Pyruvate => L-Alanine + 3-Methyl-2-oxobutanoate  (c 2)

1271. N-Acetylmuramoyl-Ala amidohydrolase
   L-Alanine + N-Acetyl-D-muramoate-c0 => N-Acetylmuramoyl-Ala-c0 + H2O  (c 2)
   Genes: PP4_26080 or PP4_26090 or PP4_35980 and PP4_35730 or PP4_37140

1272. N-Acetylmuramoyl-Ala amidohydrolase
   N-Acetylmuramoyl-Ala-c0 + H2O => L-Alanine + N-Acetyl-D-muramoate-c0  (c 2)

1273. (2-Aminoethyl)phosphonate:pyruvate aminotransferase
   L-Alanine + Phosphonoacetaldehyde-c0 => 2-Aminoethylphosphonate + Pyruvate  (c 2)
   Genes: PP4_48100

1274. 4-hydroxy-4-methyl-2-oxoglutarate pyruvate-lyase (pyruvate-forming)
   2 Pyruvate => Parapyruvate-c0  (c 2)
   Genes: PP4_34800

1275. 4-hydroxy-4-methyl-2-oxoglutarate pyruvate-lyase (pyruvate-forming)
   Parapyruvate-c0 => 2 Pyruvate  (c 2)
   Genes: PP4_17140

1276. 4-carboxy-4-hydroxy-2-oxoadipate oxaloacetate-lyase (pyruvate-forming)
   Pyruvate + Oxaloacetate => 4-Carboxy-4-hydroxy-2-oxoadipate-c0  (c 2)
   Genes: PP4_03940

1277. 4-carboxy-4-hydroxy-2-oxoadipate oxaloacetate-lyase (pyruvate-forming)
   4-Carboxy-4-hydroxy-2-oxoadipate-c0 => Pyruvate + Oxaloacetate  (c 2)
   Genes: PP4_15640 or PP4_34840

1278. 2-dehydro-3-deoxy-D-galactonate-6-phosphate D-glyceraldehyde-3-phosphate-lyase (pyruvate-forming)
   Pyruvate + Glyceraldehyde3-phosphate-c0 => 2-Dehydro-3-deoxy-D-galactonate 6-phosphate-c0  (c 2)
   Genes: PP4_50300

1279. 2-dehydro-3-deoxy-D-galactonate-6-phosphate D-glyceraldehyde-3-phosphate-lyase (pyruvate-forming)
   2-Dehydro-3-deoxy-D-galactonate 6-phosphate-c0 => Pyruvate + Glyceraldehyde3-phosphate-c0  (c 2)
   Genes: PP4_50300

1280. L-Cystine L-Cysteine-lyase (deaminating)
   Pyruvate + Ammonium + Thiocysteine-c0 => L-Cystine-c0 + H2O  (c 2)
   Genes: PP4_00670 or PP4_32770

1281. L-Cystine L-Cysteine-lyase (deaminating)
   L-Cystine-c0 + H2O => Pyruvate + Ammonium + Thiocysteine-c0  (c 2)
   Genes: PP4_00670 or PP4_32770

1282. 5-Dehydro-4-deoxy-D-glucarate tartronate-semialdehyde-lyase
   Pyruvate + 2-Hydroxy-3-oxopropanoate => 5-Dehydro-4-deoxy-D-glucarate  (c 2)
   Genes: PP4_02310 or PP4_06170 or PP4_12200 or PP4_18840 or PP4_18980 or PP4_20470 or PP4_20680 or PP4_21770 or PP4_23950 or PP4_31370 or PP4_31580 or PP4_32550 or PP4_42310 or PP4_45650 or PP4_51260 or PP4_53430

1283. 5 dehydro 4 deoxyglucarate dehydratase   decarboxylating
   H+ + 5-Dehydro-4-deoxy-D-glucarate => CO2 + 2 5 Dioxopentanoate + H2O  (c 2)
   Genes: PP4_27150

1284. 2,5-dioxopentanoate:NADP+ 5-oxidoreductase_c
   NADP+ + 2 5 Dioxopentanoate + H2O => 2 H+ + 2-Oxoglutarate + NADPH  (c 2)
   Genes: PP4_35730 and PP4_37140

1285. D Lysine2 oxoglutarate aminotransferase
   D-Lysine + 2-Oxoglutarate => D-Glutamate + 6-Amino-2-oxohexanoate  (c 2)
   Genes: PP4_22370